One subsystem of Borkfalkia_sp904373255_corn_gapFilled_adapted (ParkinsonLab/Chicken_microbiome), a genome-scale metabolic model of an organism or community that the file does not name: 36 reactions and 4 genes.

1. Butyryl-[acyl-carrier protein]:malonyl-CoA C-acyltransferase(decarboxylating, oxoacyl- and enoyl-reducing), EC 2.3.1.85, 2.3.1.86
   H+ + NADH + But-2-enoyl-[acyl-carrier protein] => NAD + Butyryl-ACP  (cytosol)
   Genes: k141_134_13496_15025 or k141_161_1809_229

2. butyryl-[acyl-carrier protein]:malonyl-[acyl-carrier-protein] C-acyltransferase (decarboxylating), EC 2.3.1.179, 2.3.1.41
   H+ + Butyryl-ACP + Malonyl-acyl-carrierprotein- => CO2 + 3-Oxohexanoyl-[acp] + ACP  (cytosol)
   Genes: k141_134_13496_15025 or k141_161_1809_229 or k141_10_236_1465

3. Dodecanoyl-[acyl-carrier protein]:malonyl-CoA C-acyltransferase(decarboxylating, oxoacyl- and enoyl-reducing), EC 2.3.1.85, 2.3.1.86
   H+ + NADH + (2E)-Dodecenoyl-[acp] => NAD + Dodecanoyl-ACP  (cytosol)
   Genes: k141_134_13496_15025 or k141_161_1809_229

4. dodecanoyl-[acyl-carrier-protein]:malonyl-[acyl-carrier-protein] C-acyltransferase (decarboxylating), EC 2.3.1.179, 2.3.1.41
   H+ + Dodecanoyl-ACP + Malonyl-acyl-carrierprotein- => CO2 + 3-oxotetradecanoyl-acp + ACP  (cytosol)
   Genes: k141_134_13496_15025 or k141_161_1809_229 or k141_10_236_1465

5. Dodecanoyl-[acyl-carrier-protein] hydrolase, EC 3.1.2.21
   H2O + Dodecanoyl-ACP => H+ + ACP + ddca  (cytosol)
   Genes: k141_255_13628_11385

6. (3R)-3-Hydroxybutanoyl-[acyl-carrier-protein] hydro-lyase, EC 2.3.1.85, 2.3.1.86
   D-3-Hydroxyhexanoyl-[acp] <=> H2O + (2E)-Hexenoyl-[acp]  (cytosol)
   Genes: k141_134_13496_15025 or k141_161_1809_229

7. Hexanoyl-[acyl-carrier protein]:malonyl-CoA C-acyltransferase(decarboxylating, oxoacyl- and enoyl-reducing), EC 2.3.1.85, 2.3.1.86
   H+ + NADH + (2E)-Hexenoyl-[acp] => NAD + Hexanoyl-ACP  (cytosol)
   Genes: k141_134_13496_15025 or k141_161_1809_229

8. hexanoyl-[acyl-carrier protein]:malonyl-[acyl-carrier-protein] C-acyltransferase (decarboxylating), EC 2.3.1.179, 2.3.1.41
   H+ + Hexanoyl-ACP + Malonyl-acyl-carrierprotein- => CO2 + 3-oxooctanoyl-acp + ACP  (cytosol)
   Genes: k141_134_13496_15025 or k141_161_1809_229 or k141_10_236_1465

9. (3R)-3-Hydroxypalmitoyl-[acyl-carrier-protein] hydro-lyase, EC 2.3.1.85, 2.3.1.86
   R-3-hydroxypalmitoyl-acyl-carrierprotein- <=> H2O + (2E)-Hexadecenoyl-[acp]  (cytosol)
   Genes: k141_134_13496_15025 or k141_161_1809_229

10. Hexadecanoyl-[acyl-carrier protein]:malonyl-CoA C-acyltransferase(decarboxylating, oxoacyl- and enoyl-reducing), EC 2.3.1.85, 2.3.1.86
   H+ + NADH + (2E)-Hexadecenoyl-[acp] => NAD + hexadecanoyl-acp  (cytosol)
   Genes: k141_134_13496_15025 or k141_161_1809_229

11. (3R)-3-Hydroxybutanoyl-[acyl-carrier-protein] hydro-lyase, EC 2.3.1.85, 2.3.1.86
   (R)-3-Hydroxydecanoyl-[acyl-carrier protein] <=> H2O + (2E)-Decenoyl-[acp]  (cytosol)
   Genes: k141_134_13496_15025 or k141_161_1809_229

12. Decanoyl-[acyl-carrier protein]:malonyl-CoA C-acyltransferase(decarboxylating, oxoacyl- and enoyl-reducing), EC 2.3.1.85, 2.3.1.86
   H+ + NADH + (2E)-Decenoyl-[acp] => NAD + Decanoyl-ACP  (cytosol)
   Genes: k141_134_13496_15025 or k141_161_1809_229

13. Decanoyl-[acyl-carrier protein]:malonyl-[acyl-carrier-protein] C-acyltransferase (decarboxylating), EC 2.3.1.179, 2.3.1.41
   H+ + Decanoyl-ACP + Malonyl-acyl-carrierprotein- => CO2 + 3-oxododecanoyl-acp + ACP  (cytosol)
   Genes: k141_134_13496_15025 or k141_161_1809_229 or k141_10_236_1465

14. fatty-acyl-ACP hydrolase, EC 3.1.2.14
   H2O + Decanoyl-ACP => H+ + ACP + Decanoate  (cytosol)

15. (3R)-3-Hydroxybutanoyl-[acyl-carrier-protein] hydro-lyase, EC 2.3.1.85, 2.3.1.86
   (R)-3-Hydroxyoctanoyl-[acyl-carrier protein] => H2O + (2E)-Octenoyl-[acp]  (cytosol)
   Genes: k141_134_13496_15025 or k141_161_1809_229

16. Octanoyl-[acyl-carrier protein]:malonyl-CoA C-acyltransferase(decarboxylating, oxoacyl- and enoyl-reducing), EC 2.3.1.85, 2.3.1.86
   H+ + NADH + (2E)-Octenoyl-[acp] => NAD + Octanoyl-ACP  (cytosol)
   Genes: k141_134_13496_15025 or k141_161_1809_229

17. Octanoyl-[acyl-carrier protein]:malonyl-[acyl-carrier-protein] C-acyltransferase (decarboxylating), EC 2.3.1.179, 2.3.1.41
   H+ + Octanoyl-ACP + Malonyl-acyl-carrierprotein- => CO2 + 3-oxodecanoyl-acp + ACP  (cytosol)
   Genes: k141_134_13496_15025 or k141_161_1809_229 or k141_10_236_1465

18. fatty-acyl-ACP hydrolase, EC 3.1.2.14
   H2O + Octanoyl-ACP => H+ + ACP + octanoate  (cytosol)

19. (3R)-3-Hydroxypalmitoyl-[acyl-carrier-protein] hydro-lyase, EC 2.3.1.85, 2.3.1.86
   HMA <=> H2O + (2E)-Tetradecenoyl-[acp]  (cytosol)
   Genes: k141_134_13496_15025 or k141_161_1809_229

20. Tetradecanoyl-[acyl-carrier protein]:malonyl-CoA C-acyltransferase(decarboxylating, oxoacyl- and enoyl-reducing), EC 2.3.1.85, 2.3.1.86
   H+ + NADH + (2E)-Tetradecenoyl-[acp] => NAD + Myristoyl-ACP  (cytosol)
   Genes: k141_134_13496_15025 or k141_161_1809_229

21. Tetradecanoyl-[acyl-carrier protein]:malonyl-[acyl-carrier-protein] C-acyltransferase (decarboxylating), EC 2.3.1.179, 2.3.1.41
   H+ + Myristoyl-ACP + Malonyl-acyl-carrierprotein- => CO2 + 3-oxohexadecanoyl-acp + ACP  (cytosol)
   Genes: k141_134_13496_15025 or k141_161_1809_229 or k141_10_236_1465

22. fatty-acyl-ACP hydrolase, EC 3.1.2.14
   H2O + Myristoyl-ACP => H+ + ACP + Myristic acid  (cytosol)

23. 3-oxoacyl-[acyl-carrier-protein] synthase (n-C12:1), EC 2.3.1.179, 2.3.1.41
   H+ + Malonyl-acyl-carrierprotein- + cis-dec-3-enoyl-[acyl-carrier protein] => CO2 + ACP + 3-oxo-cis-dodec-5-enoyl-[acyl-carrier protein]  (cytosol)
   Genes: k141_10_236_1465

24. 3-oxoacyl-[acyl-carrier-protein] synthase (n-C14:1), EC 2.3.1.179, 2.3.1.41
   H+ + Malonyl-acyl-carrierprotein- + cis-dodec-5-enoyl-[acyl-carrier protein] => CO2 + ACP + 3-oxo-cis-myristol-7-eoyl-[acyl-carrier protein]  (cytosol)
   Genes: k141_10_236_1465

25. 3-oxoacyl-[acyl-carrier-protein] synthase (n-C16:1), EC 2.3.1.179, 2.3.1.41
   H+ + Malonyl-acyl-carrierprotein- + Tetradecenoyl-ACP => CO2 + ACP + 3-oxo-cis-palm-9-eoyl-[acyl-carrier protein]  (cytosol)
   Genes: k141_10_236_1465

26. 3-oxoacyl-[acyl-carrier-protein] synthase (n-C18:0), EC 2.3.1.179, 2.3.1.41
   H+ + Malonyl-acyl-carrierprotein- + Palmitoyl-ACP => CO2 + ACP + 3-Oxooctadecanoyl-[acyl-carrier protein]  (cytosol)
   Genes: k141_10_236_1465

27. 3-oxoacyl-[acyl-carrier-protein] synthase (n-C18:1), EC 2.3.1.179, 2.3.1.41
   H+ + Malonyl-acyl-carrierprotein- + Hexadecenoyl-ACP => CO2 + ACP + 3-oxo-cis-vacc-11-enoyl-[acyl-carrier protein]  (cytosol)
   Genes: k141_10_236_1465

28. fatty-acyl-ACP hydrolase, EC 3.1.2.14
   H2O + Octadecanoyl-ACP => H+ + ACP + ocdca  (cytosol)

29. b-ketoacyl synthetase (Iso-C14:0), EC 2.3.1.179, 2.3.1.41
   12 H+ + 8 NADPH + 4 Malonyl-acyl-carrierprotein- + Iso-C6:0 ACP => 4 CO2 + 4 H2O + 8 NADP + 4 ACP + Iso-C14:0 ACP  (cytosol)
   Genes: k141_10_236_1465

30. b-ketoacyl synthetase (Iso-C15:0), EC 2.3.1.179, 2.3.1.41
   12 H+ + 8 NADPH + 4 Malonyl-acyl-carrierprotein- + Iso-C7:0 ACP => 4 CO2 + 4 H2O + 8 NADP + 4 ACP + iso-C15:0 ACP  (cytosol)
   Genes: k141_10_236_1465

31. b-ketoacyl synthetase (C15:0), EC 2.3.1.179, 2.3.1.41
   15 H+ + 10 NADPH + 5 Malonyl-acyl-carrierprotein- + Fatty Acid (n-C5:0 ACP) => 5 CO2 + 5 H2O + 10 NADP + 5 ACP + pentadecanoyl-ACP (n-C15:0ACP)  (cytosol)
   Genes: k141_10_236_1465

32. b-ketoacyl synthetase (Iso-C16:0), EC 2.3.1.179, 2.3.1.41
   15 H+ + 10 NADPH + 5 Malonyl-acyl-carrierprotein- + Iso-C6:0 ACP => 5 CO2 + 5 H2O + 10 NADP + 5 ACP + Iso-C16:0 ACP  (cytosol)
   Genes: k141_10_236_1465

33. b-ketoacyl synthetase (C17:0), EC 2.3.1.179, 2.3.1.41
   18 H+ + 12 NADPH + 6 Malonyl-acyl-carrierprotein- + Fatty Acid (n-C5:0 ACP) => 6 CO2 + 6 H2O + 12 NADP + 6 ACP + heptadecanoyl-ACP (n-C17:0ACP)  (cytosol)
   Genes: k141_10_236_1465

34. MALONYL-ACPDECARBOX-RXN, EC 2.3.1.179, 2.3.1.41
   H+ + Malonyl-acyl-carrierprotein- => CO2 + Acetyl-ACP  (cytosol)
   Genes: k141_10_236_1465

35. Acyl-[acyl-carrier-protein]:malonyl-[acyl-carrier-protein] C-acyltransferase (decarboxylating), EC 2.3.1.179, 2.3.1.41
   H+ + Malonyl-acyl-carrierprotein- + Acetyl-ACP => CO2 + Acetoacetyl-ACP + ACP  (cytosol)
   Genes: k141_134_13496_15025 or k141_161_1809_229 or k141_10_236_1465

36. RXN-9548, EC 3.1.2.14
   H2O + Stearoyl-[acyl-carrier protein] => H+ + ACP + ocdca  (cytosol)

Genes: k141_134_13496_15025, k141_161_1809_229, k141_10_236_1465, k141_255_13628_11385

Subsystem: palmitoleate biosynthesis I (from (5Z)-dodec-5-enoate)